Transport, extracellular in Bacillus cereus biovar anthracis str CI (part 2 of 2)
Subsystem of AGORA2 Bacillus cereus biovar anthracis str CI, a genome-scale metabolic model of Bacillus cereus biovar anthracis str CI, version 2.01. It holds 190 reactions and 233 genes.

reaction | equation | compartment | EC | gene rule | PMID
GLYCt: Glycerol Transport via Channel | Glycerol [cytosol] <=> Glycerol [extracellular space] | several | - | BACI_RS05355 | -
GLYGLNabc: Glycyl-L-glutamine transport via ABC system | ATP [cytosol] + Glycyl-L-glutamine [extracellular space] + Water [cytosol] => ADP [cytosol] + Glycyl-L-glutamine [cytosol] + proton [cytosol] + hydrogenphosphate [cytosol] | several | - | (BACI_RS04785 or BACI_RS22310 or BACI_RS06155 or BACI_RS01400 or BACI_RS03380) or (BACI_RS04230 or BACI_RS11160 or BACI_RS11710 or BACI_RS04775 or BACI_RS03370 or BACI_RS06145 or BACI_RS01390 or BACI_RS01175 or BACI_RS05735 or BACI_RS22295) or (BACI_RS03385 or BACI_RS22305 or BACI_RS04780 or BACI_RS06150 or BACI_RS01395) or (BACI_RS17560 or BACI_RS17565 or BACI_RS01220 or BACI_RS01375 or BACI_RS17575 or BACI_RS05500 or BACI_RS01380 or BACI_RS04765 or BACI_RS28550 or BACI_RS01215 or BACI_RS22290 or BACI_RS10010 or BACI_RS14010 or BACI_RS14165 or BACI_RS06175 or BACI_RS03365 or BACI_RS01190 or BACI_RS09275 or BACI_RS21495 or BACI_RS09105) | -
GLYGLUabc: Glycyl-L-glutamate transport via ABC system | ATP [cytosol] + Glycyl-L-glutamate [extracellular space] + Water [cytosol] => ADP [cytosol] + Glycyl-L-glutamate [cytosol] + proton [cytosol] + hydrogenphosphate [cytosol] | several | - | (BACI_RS06155 or BACI_RS22310 or BACI_RS04785 or BACI_RS03380 or BACI_RS01400) or (BACI_RS11160 or BACI_RS04230 or BACI_RS03370 or BACI_RS04775 or BACI_RS11710 or BACI_RS06145 or BACI_RS01390 or BACI_RS01175 or BACI_RS05735 or BACI_RS22295) or (BACI_RS03385 or BACI_RS22305 or BACI_RS04780 or BACI_RS06150 or BACI_RS01395) or (BACI_RS06175 or BACI_RS03365 or BACI_RS21495 or BACI_RS09275 or BACI_RS01190 or BACI_RS09105 or BACI_RS01220 or BACI_RS17565 or BACI_RS17560 or BACI_RS04765 or BACI_RS01380 or BACI_RS05500 or BACI_RS17575 or BACI_RS01375 or BACI_RS22290 or BACI_RS01215 or BACI_RS28550 or BACI_RS14010 or BACI_RS14165 or BACI_RS10010) | -
GLYLEUPEPT1tc: Transport of Glycylleucine by the Apical Pept1 Amino Acid Transporters | Glycylleucine [extracellular space] + proton [extracellular space] => Glycylleucine [cytosol] + proton [cytosol] | several | - | (BACI_RS04785 or BACI_RS06155 or BACI_RS22310 or BACI_RS01400 or BACI_RS03380) or (BACI_RS01390 or BACI_RS06145 or BACI_RS05735 or BACI_RS01175 or BACI_RS22295 or BACI_RS11160 or BACI_RS04230 or BACI_RS04775 or BACI_RS03370 or BACI_RS11710) or (BACI_RS06150 or BACI_RS22305 or BACI_RS03385 or BACI_RS04780 or BACI_RS01395) or (BACI_RS03365 or BACI_RS06175 or BACI_RS09105 or BACI_RS09275 or BACI_RS01190 or BACI_RS21495 or BACI_RS17575 or BACI_RS05500 or BACI_RS01375 or BACI_RS04765 or BACI_RS01380 or BACI_RS17565 or BACI_RS17560 or BACI_RS01220 or BACI_RS10010 or BACI_RS14010 or BACI_RS14165 or BACI_RS01215 or BACI_RS22290 or BACI_RS28550) | -
GLYMETabc: Glycyl-L-methionine transport via ABC system | ATP [cytosol] + Glycyl-L-methionine [extracellular space] + Water [cytosol] => ADP [cytosol] + Glycyl-L-methionine [cytosol] + proton [cytosol] + hydrogenphosphate [cytosol] | several | - | (BACI_RS04785 or BACI_RS06155 or BACI_RS22310 or BACI_RS01400 or BACI_RS03380) or (BACI_RS06145 or BACI_RS01390 or BACI_RS01175 or BACI_RS05735 or BACI_RS22295 or BACI_RS11160 or BACI_RS04230 or BACI_RS03370 or BACI_RS04775 or BACI_RS11710) or (BACI_RS01395 or BACI_RS22305 or BACI_RS04780 or BACI_RS03385 or BACI_RS06150) or (BACI_RS09105 or BACI_RS09275 or BACI_RS01190 or BACI_RS21495 or BACI_RS03365 or BACI_RS06175 or BACI_RS10010 or BACI_RS14010 or BACI_RS14165 or BACI_RS22290 or BACI_RS01215 or BACI_RS28550 or BACI_RS17575 or BACI_RS05500 or BACI_RS01375 or BACI_RS04765 or BACI_RS01380 or BACI_RS17565 or BACI_RS17560 or BACI_RS01220) | -
GLYPHEabc: Glycyl-L-phenylalanine transport via ABC system | ATP [cytosol] + Glycylphenylalanine [extracellular space] + Water [cytosol] => ADP [cytosol] + Glycylphenylalanine [cytosol] + proton [cytosol] + hydrogenphosphate [cytosol] | several | - | (BACI_RS04785 or BACI_RS22310 or BACI_RS06155 or BACI_RS01400 or BACI_RS03380) or (BACI_RS11710 or BACI_RS04775 or BACI_RS03370 or BACI_RS04230 or BACI_RS11160 or BACI_RS22295 or BACI_RS01175 or BACI_RS05735 or BACI_RS06145 or BACI_RS01390) or (BACI_RS03385 or BACI_RS22305 or BACI_RS04780 or BACI_RS06150 or BACI_RS01395) or (BACI_RS01220 or BACI_RS17560 or BACI_RS17565 or BACI_RS01380 or BACI_RS04765 or BACI_RS01375 or BACI_RS05500 or BACI_RS17575 or BACI_RS28550 or BACI_RS22290 or BACI_RS01215 or BACI_RS14010 or BACI_RS14165 or BACI_RS10010 or BACI_RS06175 or BACI_RS03365 or BACI_RS21495 or BACI_RS01190 or BACI_RS09275 or BACI_RS09105) | -
GLYPROabc: Glycyl-L-proline transport via ABC system | ATP [cytosol] + Glycylproline [extracellular space] + Water [cytosol] => ADP [cytosol] + Glycylproline [cytosol] + proton [cytosol] + hydrogenphosphate [cytosol] | several | - | (BACI_RS04785 or BACI_RS22310 or BACI_RS06155 or BACI_RS01400 or BACI_RS03380) or (BACI_RS05735 or BACI_RS01175 or BACI_RS22295 or BACI_RS06145 or BACI_RS01390 or BACI_RS04775 or BACI_RS03370 or BACI_RS11710 or BACI_RS11160 or BACI_RS04230) or (BACI_RS01395 or BACI_RS06150 or BACI_RS03385 or BACI_RS22305 or BACI_RS04780) or (BACI_RS06175 or BACI_RS03365 or BACI_RS01190 or BACI_RS09275 or BACI_RS21495 or BACI_RS09105 or BACI_RS17560 or BACI_RS17565 or BACI_RS01220 or BACI_RS01375 or BACI_RS05500 or BACI_RS17575 or BACI_RS01380 or BACI_RS04765 or BACI_RS28550 or BACI_RS22290 or BACI_RS01215 or BACI_RS10010 or BACI_RS14010 or BACI_RS14165) | -
GLYTYRabc: Glycyl-L-tyrosine transport via ABC system | ATP [cytosol] + Glycyl-L-tyrosine [extracellular space] + Water [cytosol] => ADP [cytosol] + Glycyl-L-tyrosine [cytosol] + proton [cytosol] + hydrogenphosphate [cytosol] | several | - | (BACI_RS03380 or BACI_RS01400 or BACI_RS22310 or BACI_RS06155 or BACI_RS04785) or (BACI_RS04230 or BACI_RS11160 or BACI_RS11710 or BACI_RS04775 or BACI_RS03370 or BACI_RS06145 or BACI_RS01390 or BACI_RS05735 or BACI_RS01175 or BACI_RS22295) or (BACI_RS06150 or BACI_RS03385 or BACI_RS22305 or BACI_RS04780 or BACI_RS01395) or (BACI_RS09105 or BACI_RS21495 or BACI_RS09275 or BACI_RS01190 or BACI_RS03365 or BACI_RS06175 or BACI_RS14010 or BACI_RS14165 or BACI_RS10010 or BACI_RS22290 or BACI_RS01215 or BACI_RS28550 or BACI_RS04765 or BACI_RS01380 or BACI_RS17575 or BACI_RS05500 or BACI_RS01375 or BACI_RS01220 or BACI_RS17565 or BACI_RS17560) | -
H2Ot: H2O Transport via Diffusion | Water [extracellular space] <=> Water [cytosol] | several | - | - | -
H2St: h2s transport (diffusion) | Hydrogen sulfide [extracellular space] <=> Hydrogen sulfide [cytosol] | several | - | - | -
HEMEti: Heme transport via ABC system | ATP [cytosol] + Water [cytosol] + Protoheme [extracellular space] => ADP [cytosol] + proton [cytosol] + Protoheme [cytosol] + hydrogenphosphate [cytosol] | several | 3.6.3.41 | - | -
HEXSabc: hexanesulfonate transport via ABC system | ATP [cytosol] + Water [cytosol] + hexanesulfonate [extracellular space] => ADP [cytosol] + proton [cytosol] + hexanesulfonate [cytosol] + hydrogenphosphate [cytosol] | several | - | BACI_RS14350 and BACI_RS14360 and BACI_RS14355 | -
HG2abc: Mercury (Hg+2) ABC transporter | ATP [cytosol] + Water [cytosol] + Hg2+ [cytosol] => ADP [cytosol] + proton [cytosol] + Hg2+ [extracellular space] + hydrogenphosphate [cytosol] | several | - | BACI_RS02350 or BACI_RS18300 | -
HISCAT1: Transport of L-Histidine by Y+ Transporter | L-histidine [cytosol] <=> L-histidine [extracellular space] | several | - | 637380.6.958_16.peg | -
HYXNti: Hypoxanthine transport irreversible | Hypoxanthine [extracellular space] => Hypoxanthine [cytosol] | several | - | BACI_RS03940 or BACI_RS03545 | -
ILEabc: L-isoleucine transport via ABC system | ATP [cytosol] + Water [cytosol] + L-isoleucine [extracellular space] => ADP [cytosol] + proton [cytosol] + L-isoleucine [cytosol] + hydrogenphosphate [cytosol] | several | - | 637380.6.2182_22.peg or 637380.6.2183_25.peg or 637380.6.2184_24.peg or 637380.6.2185_23.peg or 637380.6.2186_26.peg | -
ILEt2r: L-isoleucine reversible transport via proton symport | proton [extracellular space] + L-isoleucine [extracellular space] <=> proton [cytosol] + L-isoleucine [cytosol] | several | - | BACI_RS10115 or BACI_RS09455 or BACI_RS22550 or BACI_RS04235 or BACI_RS15360 or BACI_RS03525 | -
ILEt4: Transport of L-Isoleucine  via Sodium Symport | L-isoleucine [extracellular space] + Sodium [extracellular space] => L-isoleucine [cytosol] + Sodium [cytosol] | several | - | 637380.6.955_27.peg | -
INSt2: Inosine Transport in via Proton Symport, Reversible | proton [extracellular space] + Inosine [extracellular space] <=> proton [cytosol] + Inosine [cytosol] | several | - | BACI_RS25200 or BACI_RS25970 or BACI_RS25205 | -
ISETACabc: isethionate transport via ABC system | ATP [cytosol] + Water [cytosol] + Isethionic acid [extracellular space] => ADP [cytosol] + proton [cytosol] + Isethionic acid [cytosol] + hydrogenphosphate [cytosol] | several | - | BACI_RS14355 and BACI_RS14360 and BACI_RS14350 | -
ISNZDp: Isoniazid permease | Isoniazid [extracellular space] <=> Isoniazid [cytosol] | several | - | - | -
LCYSTabc: L-cysteate transport via ABC system | L-cysteate(1-) [extracellular space] + ATP [cytosol] + Water [cytosol] => L-cysteate(1-) [cytosol] + ADP [cytosol] + proton [cytosol] + hydrogenphosphate [cytosol] | several | - | BACI_RS14350 and BACI_RS14360 and BACI_RS14355 | -
LEUabc: L-leucine transport via ABC system | ATP [cytosol] + Water [cytosol] + L-leucine [extracellular space] => ADP [cytosol] + proton [cytosol] + L-leucine [cytosol] + hydrogenphosphate [cytosol] | several | - | 637380.6.2182_22.peg or 637380.6.2183_25.peg or 637380.6.2184_24.peg or 637380.6.2185_23.peg or 637380.6.2186_26.peg | -
LEUt2r: L-leucine reversible transport via proton symport | proton [extracellular space] + L-leucine [extracellular space] <=> proton [cytosol] + L-leucine [cytosol] | several | - | BACI_RS03525 or BACI_RS15360 or BACI_RS04235 or BACI_RS22550 or BACI_RS10115 or BACI_RS09455 | -
LEUt4: Transport of L-Leucine via Sodium Symport | L-leucine [extracellular space] + Sodium [extracellular space] => L-leucine [cytosol] + Sodium [cytosol] | several | - | 637380.6.955_27.peg | -
LYSt3: L-lysine transport out via proton antiport (cytoplasm to extracellular) | proton [extracellular space] + L-lysine [cytosol] => proton [cytosol] + L-lysine [extracellular space] | several | - | BACI_RS28510 or BACI_RS11945 or BACI_RS09805 or BACI_RS14875 or BACI_RS08270 | -
L_LACt2r: L-Lactate Reversible Transport via Proton Symport | proton [extracellular space] + L-lactate [extracellular space] <=> proton [cytosol] + L-lactate [cytosol] | several | - | BACI_RS03135 or WP_001099324.1 or BACI_RS28785 or WP_000109111.1 or BACI_RS25935 or BACI_RS06455 | -
MALTHXabc: maltohexaose transport via ABC system | ATP [cytosol] + Water [cytosol] + Maltohexaose [extracellular space] => ADP [cytosol] + proton [cytosol] + Maltohexaose [cytosol] + hydrogenphosphate [cytosol] | several | - | BACI_RS19735 or BACI_RS19730 or BACI_RS19765 or BACI_RS19740 | -
MALTTRabc: Maltotriose transport via ABC system | ATP [cytosol] + Water [cytosol] + maltotriose [extracellular space] => ADP [cytosol] + proton [cytosol] + maltotriose [cytosol] + hydrogenphosphate [cytosol] | several | 3.6.3 | BACI_RS19740 and BACI_RS19730 and BACI_RS19735 and BACI_RS19765 | -
MALTabc: maltose transport via ABC system | ATP [cytosol] + Water [cytosol] + Maltose [extracellular space] => ADP [cytosol] + proton [cytosol] + Maltose [cytosol] + hydrogenphosphate [cytosol] | several | 3.6.3.19 | BACI_RS19765 or (BACI_RS19735 and BACI_RS19740 and BACI_RS19730) | -
MALTpts: maltose transport via PEP:Pyr PTS | Maltose [extracellular space] + Phosphoenolpyruvate [cytosol] => Maltose 6-phosphate [cytosol] + Pyruvate [cytosol] | several | - | BACI_RS02155 and unknown gene and BACI_RS02155 and BACI_RS19940 | -
MANpts: D-mannose transport via PEP:Pyr PTS | D-Mannose [extracellular space] + Phosphoenolpyruvate [cytosol] => D-Mannose 6-phosphate [cytosol] + Pyruvate [cytosol] | several | - | unknown genes and BACI_RS19940 | -
MEOHt2: Methanol Diffusion | methanol [extracellular space] <=> methanol [cytosol] | several | - | - | -
METALAabc: L-methionyl-L-alanine transport via ABC system | ATP [cytosol] + Water [cytosol] + L-methionyl-L-alanine [extracellular space] => ADP [cytosol] + proton [cytosol] + L-methionyl-L-alanine [cytosol] + hydrogenphosphate [cytosol] | several | - | (BACI_RS22310 or BACI_RS06155 or BACI_RS04785 or BACI_RS03380 or BACI_RS01400) or (BACI_RS06145 or BACI_RS01390 or BACI_RS22295 or BACI_RS05735 or BACI_RS01175 or BACI_RS11160 or BACI_RS04230 or BACI_RS04775 or BACI_RS03370 or BACI_RS11710) or (BACI_RS22305 or BACI_RS04780 or BACI_RS03385 or BACI_RS06150 or BACI_RS01395) or (BACI_RS04765 or BACI_RS01380 or BACI_RS05500 or BACI_RS17575 or BACI_RS01375 or BACI_RS01220 or BACI_RS17565 or BACI_RS17560 or BACI_RS14165 or BACI_RS14010 or BACI_RS10010 or BACI_RS22290 or BACI_RS01215 or BACI_RS28550 or BACI_RS03365 or BACI_RS06175 or BACI_RS09105 or BACI_RS21495 or BACI_RS09275 or BACI_RS01190) | -
METDabc: D-methionine transport via ABC system | ATP [cytosol] + Water [cytosol] + D-Methionine [extracellular space] => ADP [cytosol] + proton [cytosol] + D-Methionine [cytosol] + hydrogenphosphate [cytosol] | several | - | (BACI_RS01850 or BACI_RS01115 or BACI_RS24825) and (BACI_RS01855 or WP_000735114.1 or BACI_RS24820 or BACI_RS01125 or BACI_RS24815 or WP_000721604.1) and unknown gene | -
METSOX1abc: L-methionine S-oxide transport via ABC system | ATP [cytosol] + Water [cytosol] + L-Methionine Sulfoxide [extracellular space] => ADP [cytosol] + proton [cytosol] + L-Methionine Sulfoxide [cytosol] + hydrogenphosphate [cytosol] | several | - | unknown gene and (BACI_RS01855 or WP_000735114.1 or BACI_RS24820 or BACI_RS01125 or BACI_RS24815 or WP_000721604.1) and (BACI_RS24825 or BACI_RS01115 or BACI_RS01850) | -
METSOX2abc: L-methionine R-oxide transport via ABC system | ATP [cytosol] + Water [cytosol] + L-methionine-R-sulfoxide [extracellular space] => ADP [cytosol] + proton [cytosol] + L-methionine-R-sulfoxide [cytosol] + hydrogenphosphate [cytosol] | several | - | unknown gene and (BACI_RS01125 or BACI_RS24815 or WP_000721604.1 or BACI_RS24820 or WP_000735114.1 or BACI_RS01855) and (BACI_RS01850 or BACI_RS01115 or BACI_RS24825) | -
METabc: L-methionine transport via ABC system | ATP [cytosol] + Water [cytosol] + L-methionine [extracellular space] => ADP [cytosol] + proton [cytosol] + L-methionine [cytosol] + hydrogenphosphate [cytosol] | several | - | 637380.6.2929_26.peg or 637380.6.2931_28.peg | -
METt2r: L-methionine reversible transport via proton symport | proton [extracellular space] + L-methionine [extracellular space] <=> proton [cytosol] + L-methionine [cytosol] | several | - | 637380.6.1740.peg | -
MK8t: Menaquinone Secretion/ Uptake (Menaquinone 8) | Menaquinone 8 [cytosol] <=> Menaquinone 8 [extracellular space] | several | - | - | -
MNLpts: mannitol transport via PEP:Pyr PTS | D-Mannitol [extracellular space] + Phosphoenolpyruvate [cytosol] => D-Mannitol 1-phosphate [cytosol] + Pyruvate [cytosol] | several | - | unknown genes and BACI_RS19940 and unknown genes | -
MNabc: manganese transport via ABC system | ATP [cytosol] + Water [cytosol] + Mn2+ [extracellular space] => ADP [cytosol] + proton [cytosol] + Mn2+ [cytosol] + hydrogenphosphate [cytosol] | several | 3.6.3.35 | BACI_RS15615 and BACI_RS15625 and unknown gene and BACI_RS15620 | -
MOBDabc: molybdate transport via ABC system | ATP [cytosol] + Water [cytosol] + Molybdate [extracellular space] => ADP [cytosol] + proton [cytosol] + Molybdate [cytosol] + hydrogenphosphate [cytosol] | several | 3.6.3.29 | BACI_RS01250 | -
MOPSabc: MOPS transport via ABC system | ATP [cytosol] + Water [cytosol] + 3-(n-Morpholino)Propanesulfonic Acid [extracellular space] => ADP [cytosol] + proton [cytosol] + 3-(n-Morpholino)Propanesulfonic Acid [cytosol] + hydrogenphosphate [cytosol] | several | - | BACI_RS14360 and BACI_RS14355 and BACI_RS14350 | -
MQN7te: Menaquinone 7 secretion | Menaquinone 7 [cytosol] => Menaquinone 7 [extracellular space] | several | - | - | -
MSO3abc: methanesulfonate transport via ABC system (periplasm) | ATP [cytosol] + Water [cytosol] + methanesulfonate [extracellular space] => ADP [cytosol] + proton [cytosol] + methanesulfonate [cytosol] + hydrogenphosphate [cytosol] | several | - | BACI_RS14350 and BACI_RS14360 and BACI_RS14355 | -
NACUP: Uptake of Nicotinic Acid | Nicotinate [extracellular space] => Nicotinate [cytosol] | several | - | 637380.6.5817.peg | -
NAt3_1: Sodium Proton Antiporter (H:Na Is 1:1) | proton [extracellular space] + Sodium [cytosol] <=> proton [cytosol] + Sodium [extracellular space] | several | - | BACI_RS22510 or BACI_RS04320 or (BACI_RS25145 or BACI_RS03570 or BACI_RS23550) or ((WP_000711542.1 or BACI_RS01990 or WP_000844000.1 or WP_000253722.1) and (BACI_RS03570 or BACI_RS23550 or BACI_RS25145)) | -
NH4tb: Transport of Ammonium ion | Ammonium [extracellular space] <=> Ammonium [cytosol] | several | 3.2.1.18 | - | -
NO3t2: nitrate transport in via proton symport | proton [extracellular space] + Nitrate [extracellular space] => proton [cytosol] + Nitrate [cytosol] | several | - | BACI_RS10485 | -
NO3t7: nitrate transport in via nitrite antiport | Nitrite [cytosol] + Nitrate [extracellular space] => Nitrite [extracellular space] + Nitrate [cytosol] | several | - | 637380.6.2378_15.peg | -
O2t5i: O2 transport in via diffusion | O2 [extracellular space] => O2 [cytosol] | several | - | - | -
OROte: Orotate Transporter | proton [extracellular space] + Orotate [extracellular space] => proton [cytosol] + Orotate [cytosol] | several | - | - | -
OXAte: Oxalate secretion by diffusion | oxalate(2-) [cytosol] => oxalate(2-) [extracellular space] | several | - | - | -
PBt: Lead (Pb+2) ABC transporter | ATP [cytosol] + Water [cytosol] + Lead [cytosol] => ADP [cytosol] + proton [cytosol] + Lead [extracellular space] + hydrogenphosphate [cytosol] | several | - | BACI_RS18300 or BACI_RS02350 | -
PIMEtr: pimelate transport via diffusion, reversible | Pimelate [extracellular space] <=> Pimelate [cytosol] | several | - | - | -
PIabc: phosphate transport via ABC system | ATP [cytosol] + Water [cytosol] + hydrogenphosphate [extracellular space] => ADP [cytosol] + proton [cytosol] + 2 hydrogenphosphate [cytosol] | several | 3.6.3.27 | (BACI_RS21075 or BACI_RS03665) and (BACI_RS03660 or BACI_RS21080) and (BACI_RS21085 or BACI_RS03655) and BACI_RS21070 | -
PIt6bi: PIt6b irreversible | proton [extracellular space] + hydrogenphosphate [extracellular space] => proton [cytosol] + hydrogenphosphate [cytosol] | several | - | BACI_RS07510 | -
PIt7ir | 3 Sodium [extracellular space] + hydrogenphosphate [extracellular space] => 3 Sodium [cytosol] + hydrogenphosphate [cytosol] | several | - | BACI_RS04110 | -
PNTOt4: Pantothenate sodium symporter | Sodium [extracellular space] + (R)-Pantothenate [extracellular space] => Sodium [cytosol] + (R)-Pantothenate [cytosol] | several | - | 637380.6.1533_1.peg or 637380.6.3856_1.peg | -
PPIt2e: Diphosphate export via proton symport | proton [cytosol] + Diphosphate [cytosol] => proton [extracellular space] + Diphosphate [extracellular space] | several | - | BACI_RS07510 | -
PROPAT4te: Transport of Proline via Pat4 | L-proline [extracellular space] <=> L-proline [cytosol] | several | - | BACI_RS14805 | -
PROt2: L proline transport in via proton symport | proton [extracellular space] + L-proline [extracellular space] => proton [cytosol] + L-proline [cytosol] | several | - | BACI_RS14805 | -
PROt4: Na+/Proline-L Symporter | Sodium [extracellular space] + L-proline [extracellular space] => Sodium [cytosol] + L-proline [cytosol] | several | - | BACI_RS06405 | -
PTRCabc: Putrescine-ABC transport | ATP [cytosol] + Water [cytosol] + Putrescine [extracellular space] => ADP [cytosol] + proton [cytosol] + hydrogenphosphate [cytosol] + Putrescine [cytosol] | several | 3.6.3.31 | BACI_RS06660 and unknown gene and BACI_RS06655 and BACI_RS06650 and unknown gene and BACI_RS06645 and unknown gene | -
RIBFLVt2r: riboflavin transport in via proton symport reversible | proton [extracellular space] + Riboflavin [extracellular space] <=> proton [cytosol] + Riboflavin [cytosol] | several | - | BACI_RS07655 | -
SALCpts: salicin transport via PEP:Pyr PTS | Phosphoenolpyruvate [cytosol] + Salicin [extracellular space] => Pyruvate [cytosol] + Salicin 6-phosphate [cytosol] | several | - | unknown genes and BACI_RS19940 and unknown gene | -
SBTpts: D sorbitol transport via PEPPyr PTS | Phosphoenolpyruvate [cytosol] + D-glucitol [extracellular space] => Pyruvate [cytosol] + D-Sorbitol 6-phosphate [cytosol] | several | - | BACI_RS19940 and unknown genes | -
SO4t2: sulfate transport in via proton symport | proton [extracellular space] + sulfate [extracellular space] <=> proton [cytosol] + sulfate [cytosol] | several | - | BACI_RS03350 or BACI_RS04620 | -
SUCCt2r: succinate transport via proton symport | proton [extracellular space] + Succinate [extracellular space] <=> proton [cytosol] + Succinate [cytosol] | several | - | - | -
SUCpts: sucrose transport via PEP:Pyr PTS | Phosphoenolpyruvate [cytosol] + Sucrose [extracellular space] => Pyruvate [cytosol] + Sucrose 6-phosphate [cytosol] | several | 2.7.1.69 | BACI_RS19940 and unknown gene and BACI_RS03970 and BACI_RS03970 | -
SULFACabc: sulfoacetate transport via ABC system | ATP [cytosol] + Water [cytosol] + sulfoacetate [extracellular space] => ADP [cytosol] + proton [cytosol] + hydrogenphosphate [cytosol] + sulfoacetate [cytosol] | several | - | BACI_RS14350 and BACI_RS14360 and BACI_RS14355 | -
TAURabc: taurine transport via ABC system | ATP [cytosol] + Water [cytosol] + Taurine [extracellular space] => ADP [cytosol] + proton [cytosol] + hydrogenphosphate [cytosol] + Taurine [cytosol] | several | 3.6.3.36 | BACI_RS14350 and BACI_RS14355 and BACI_RS14360 | -
THMDt2r: Thymidine Transport in via Proton Symport Reversible | proton [extracellular space] + Thymidine [extracellular space] <=> proton [cytosol] + Thymidine [cytosol] | several | - | BACI_RS25200 or BACI_RS25970 or BACI_RS25205 | -
THMabc: thiamine transport via ABC system | ATP [cytosol] + Water [cytosol] + Thiamin [extracellular space] => ADP [cytosol] + proton [cytosol] + hydrogenphosphate [cytosol] + Thiamin [cytosol] | several | - | 637380.6.5179_25.peg or 637380.6.5180_24.peg or 637380.6.697_24.peg or 637380.6.698_23.peg or 637380.6.699_25.peg or 637380.6.993_25.peg or 637380.6.994_24.peg or 637380.6.995_23.peg | -
THRt2r: L-threonine reversible transport via proton symport | proton [extracellular space] + L-threonine [extracellular space] <=> proton [cytosol] + L-threonine [cytosol] | several | - | - | -
TREpts: trehalose transport via PEP:Pyr PTS | Phosphoenolpyruvate [cytosol] + Trehalose [extracellular space] => Pyruvate [cytosol] + alpha,alpha-Trehalose 6-phosphate [cytosol] | several | 2.7.1.69 | unknown gene and BACI_RS03230 and BACI_RS19940 and BACI_RS03230 | -
URAt2: uracil transport in via proton symport | proton [extracellular space] + uracil [extracellular space] => proton [cytosol] + uracil [cytosol] | several | - | BACI_RS19110 | -
URIt2r: Uridine Transport in via Proton Symport Reversible | proton [extracellular space] + Uridine [extracellular space] <=> proton [cytosol] + Uridine [cytosol] | several | - | BACI_RS25200 or BACI_RS25970 or BACI_RS25205 | -
VALabc: L-valine transport via ABC system | ATP [cytosol] + Water [cytosol] + L-valine [extracellular space] => ADP [cytosol] + proton [cytosol] + hydrogenphosphate [cytosol] + L-valine [cytosol] | several | - | 637380.6.2182_22.peg or 637380.6.2183_25.peg or 637380.6.2184_24.peg or 637380.6.2185_23.peg or 637380.6.2186_26.peg | -
VALt2r: L-valine reversible transport via proton symport | proton [extracellular space] + L-valine [extracellular space] <=> proton [cytosol] + L-valine [cytosol] | several | - | BACI_RS04235 or BACI_RS22550 or BACI_RS10115 or BACI_RS09455 or BACI_RS15360 or BACI_RS03525 | -
VALt4: L-Valine Transport in via Sodium Symport | Sodium [extracellular space] + L-valine [extracellular space] => Sodium [cytosol] + L-valine [cytosol] | several | - | 637380.6.955_27.peg | -
XANt2: xanthine transport in via proton symport | proton [extracellular space] + Xanthine [extracellular space] => proton [cytosol] + Xanthine [cytosol] | several | - | 637380.6.1876.peg or 637380.6.5795.peg | -
r1144: Major Facilitator (Mfs) Tcdb:2.A.18.6.3 | L-glutamate [extracellular space] + Sodium [extracellular space] => L-glutamate [cytosol] + Sodium [cytosol] | several | - | BACI_RS07180 or BACI_RS25860 | -
r2137: Major Facilitator(MFS) TCDB:2.A.1.14.6 | Chloride [extracellular space] <=> Chloride [cytosol] | several | - | - | -
r2471: Major Facilitator (Mfs) Tcdb:2.A.18.8.1 | proton [extracellular space] + L-serine [extracellular space] => proton [cytosol] + L-serine [cytosol] | several | - | BACI_RS16695 | -
r2526: Major Facilitator (Mfs) Tcdb:2.A.1.44.1 | L-serine [extracellular space] <=> L-serine [cytosol] | several | - | 637380.6.3707_11.peg | -
Cuabc: Copper transport via ABC system | ATP [cytosol] + Cu2+ [extracellular space] + Water [cytosol] => ADP [cytosol] + Cu2+ [cytosol] + proton [cytosol] + hydrogenphosphate [cytosol] | several | 3.6.3.4 | BACI_RS18300 or BACI_RS02350 | -
Cut1: Copper export via ATPase | ATP [cytosol] + Cu2+ [cytosol] + Water [cytosol] => ADP [cytosol] + Cu2+ [extracellular space] + proton [cytosol] + hydrogenphosphate [cytosol] | several | 3.6.3, 3.6.3.4 | BACI_RS02350 or BACI_RS18300 | -
MG2abc: magnesium transport via ABC system | ATP [cytosol] + Water [cytosol] + magnesium [extracellular space] => ADP [cytosol] + proton [cytosol] + magnesium [cytosol] + hydrogenphosphate [cytosol] | several | 3.6.3.2 | - | -
MGt5: magnesium transport in/out via permease (no H+) | magnesium [cytosol] <=> magnesium [extracellular space] | several | - | (WP_000964973.1 or WP_000388905.1 or WP_000932397.1) or (WP_002003436.1 or BACI_RS10055 or BACI_RS20150 or BACI_RS15495) | -
RIBABCte: D-ribose transport out via ABC system | ATP [cytosol] + Water [cytosol] + D-ribose [cytosol] => ADP [cytosol] + proton [cytosol] + hydrogenphosphate [cytosol] + D-ribose [extracellular space] | several | - | BACI_RS03430 and BACI_RS03420 and BACI_RS03415 and BACI_RS03425 | -
RIBabc: D-ribose transport via ABC system | ATP [cytosol] + Water [cytosol] + D-ribose [extracellular space] => ADP [cytosol] + proton [cytosol] + hydrogenphosphate [cytosol] + D-ribose [cytosol] | several | 3.6.3.17 | BACI_RS03415 and BACI_RS03425 and BACI_RS03420 and BACI_RS03430 | -
SPMDabc: spermidine transport via ABC system | ATP [cytosol] + Water [cytosol] + Spermidine [extracellular space] => ADP [cytosol] + proton [cytosol] + hydrogenphosphate [cytosol] + Spermidine [cytosol] | several | 3.6.3.31 | BACI_RS06660 and BACI_RS06655 and unknown gene and BACI_RS06650 and unknown gene and BACI_RS06645 and unknown gene | -
SPMDtex2: spermidine excretion (cytosol to extracellular) | Spermidine [cytosol] => Spermidine [extracellular space] | several | - | - | -